One subsystem of SRR9205562.asm1 (Gibbons-Lab/2021_microbiome_course_data), a genome-scale metabolic model of an organism or community that the file does not name: 18 reactions and 18 genes.
The model file names no subsystems; reactions are grouped by the subsystem or pathway that their identifiers have in BiGG, VMH, KEGG or MetaCyc, so a group may be only a fragment of its pathway.

1. N Formyl L glutamate amidohydrolase
   N-Formyl-L-glutamate + H2O → Formate + L-Glutamate + H+  (cytosol)

2. Histidinol-phosphate transaminase, EC 2.6.1.9
   L-Glutamate + 3-(Imidazol-4-yl)-2-oxopropyl phosphate → 2-Oxoglutarate + L-Histidinol phosphate  (cytosol)
   Genes: k141_80_23 or k141_93_24 or k141_9_30 or (k141_23_2 and k141_87_103) or (k141_23_2 and k141_93_24)
   Rhea 23744, 23745; KEGG R03243; MetaNetX MNXR95852

3. Histidinol-phosphatase, EC 3.1.3.15
   H2O + L-Histidinol phosphate → L-Histidinol + Phosphate  (cytosol)
   Genes: k141_34_25 or k141_9_31
   Rhea 14465, 14466; KEGG R03013; MetaNetX MNXR100642

4. Histidinol dehydrogenase, cytosol, EC 1.1.1.23
   H2O + L-Histidinol + 2 NAD+ → 3 H+ + L-Histidine + 2 NADH  (cytosol)
   Genes: k141_9_29
   Rhea 20641, 20642; KEGG R01158; MetaNetX MNXR100587

5. Histidase r, EC 4.3.1.3
   L-Histidine → Ammonium + Urocanate  (cytosol)
   Genes: k141_33_70
   Rhea 21232, 21233; KEGG R01168; MetaNetX MNXR100639

6. Urocanase, EC 4.2.1.49
   H2O + Urocanate → 4-Imidazolone-5-propanoate  (cytosol)
   Genes: k141_33_66
   Rhea 13101, 13102; KEGG R02914; MetaNetX MNXR105150

7. Imidazolonepropionase, EC 3.5.2.7
   4-Imidazolone-5-propanoate + H2O → N-Formimidoyl-L-glutamate  (cytosol)
   Genes: k141_33_68
   Rhea 23660, 23661; KEGG R02288; MetaNetX MNXR100896

8. Formimidoyltransferase cyclodeaminase, EC 2.1.2.5, 4.3.1.4
   N-Formimidoyl-L-glutamate + 5,6,7,8-Tetrahydrofolate → 5-Formiminotetrahydrofolate + L-Glutamate  (cytosol)
   Genes: k141_33_67
   Rhea 15097, 15098; KEGG R02287; MetaNetX MNXR100281

9. Histidinol dehydrogenase, EC 1.1.1.23
   H2O + L-Histidinol + 2 NAD+ → 3 H+ + L-Histidine + 2 NADH  (cytosol)
   Genes: k141_9_29
   Rhea 20641, 20642; KEGG R01158; MetaNetX MNXR100587

10. Histidinol dehydrogenase step (Histidinal forming)
   L-Histidinol + NAD+ ⇌ H+ + L-histidinal + NADH  (cytosol)
   Genes: k141_9_29

11. Histidinol dehydrogenase (histidine forming)
   H2O + L-histidinal + NAD+ → 2 H+ + L-Histidine + NADH  (cytosol)
   Genes: k141_9_29

12. Phosphoribosylpyrophosphate synthetase, EC 2.7.6.1
   ATP + Alpha-D-Ribose 5-phosphate ⇌ AMP + H+ + 5-Phospho-alpha-D-ribose 1-diphosphate  (cytosol)
   Genes: k141_58_236
   MetaNetX MNXR103215

13. ATP phosphoribosyltransferase, EC 2.4.2.17
   ATP + 5-Phospho-alpha-D-ribose 1-diphosphate → Diphosphate + 1-(5-Phosphoribosyl)-ATP  (cytosol)
   Genes: k141_9_28
   Rhea 18473, 18474; KEGG R01071; MetaNetX MNXR96132

14. Phosphoribosyl-ATP pyrophosphatase, EC 3.6.1.31
   H2O + 1-(5-Phosphoribosyl)-ATP → H+ + Diphosphate + 1-(5-Phosphoribosyl)-AMP  (cytosol)
   Genes: k141_23_5 or k141_99_38 or k141_9_29
   Rhea 22828, 22829; KEGG R04035; MetaNetX MNXR103155

15. Phosphoribosyl-AMP cyclohydrolase, EC 3.5.4.19
   H2O + 1-(5-Phosphoribosyl)-AMP → 1-(5-Phosphoribosyl)-5-[(5-phosphoribosylamino)methylideneamino]imidazole-4-carboxamide  (cytosol)
   Genes: k141_23_5 or k141_9_29
   Rhea 20049, 20050; KEGG R04037; MetaNetX MNXR103154

16. 1-(5-phosphoribosyl)-5-[(5-phosphoribosylamino)methylideneamino)imidazole-4-carboxamide isomerase, EC 5.3.1.16
   1-(5-Phosphoribosyl)-5-[(5-phosphoribosylamino)methylideneamino]imidazole-4-carboxamide ⇌ 5-[(5-phospho-1-deoxyribulos-1-ylamino)methylideneamino]-1-(5-phosphoribosyl)imidazole-4-carboxamide  (cytosol)
   Genes: k141_23_3
   Rhea 15469, 15470; KEGG R04640; MetaNetX MNXR103169

17. Imidazole-glycerol-3-phosphate synthase, EC 2.4.2.-, 4.1.3.-
   L-Glutamine + 5-[(5-phospho-1-deoxyribulos-1-ylamino)methylideneamino]-1-(5-phosphoribosyl)imidazole-4-carboxamide → 5-Amino-1-(5-Phospho-D-ribosyl)imidazole-4-carboxamide + D-erythro-1-(Imidazol-4-yl)glycerol 3-phosphate + L-Glutamate + H+  (cytosol)
   Genes: k141_23_2 or k141_23_4 or (k141_23_2 and k141_23_4)
   Rhea 24793, 24794; KEGG R04558; MetaNetX MNXR100811

18. Imidazoleglycerol-phosphate dehydratase, EC 4.2.1.19
   D-erythro-1-(Imidazol-4-yl)glycerol 3-phosphate → H2O + 3-(Imidazol-4-yl)-2-oxopropyl phosphate  (cytosol)
   Genes: k141_9_31
   Rhea 11040, 11041; KEGG R03457; MetaNetX MNXR100813

Genes: k141_9_28, k141_33_67, k141_9_29, k141_33_70, k141_34_25, k141_9_31, k141_80_23, k141_93_24, k141_9_30, k141_23_2, k141_87_103, k141_23_4, k141_33_68, k141_23_5, k141_99_38, k141_23_3, k141_58_236, k141_33_66

Subsystem: Histidine metabolism